KBase model GCF_000021885.1: Phenylalanine, tyrosine and tryptophan biosynthesis
Organism: Glaesserella parasuis SH0165
19 reactions and 19 genes.
The model file names no subsystems; reactions are grouped by the subsystem or pathway that their identifiers have in BiGG, VMH, KEGG or MetaCyc, so a group may be only a fragment of its pathway.

1. ATP:shikimate 3-phosphotransferase, EC 2.7.1.71
   ATP + Shikimate <-> ADP + H+ + 3-phosphoshikimate  (cytosol)
   Genes: HAPS_RS11085

2. Phosphoenolpyruvate:3-phosphoshikimate 5-O-(1-carboxyvinyl)-transferase, EC 2.5.1.19
   Phosphoenolpyruvate + 3-phosphoshikimate <-> Phosphate + 5-O--1-Carboxyvinyl-3-phosphoshikimate  (cytosol)
   Genes: HAPS_RS01775

3. 5-O-(1-Carboxyvinyl)-3-phosphoshikimate phosphate-lyase (chorismate-forming), EC 4.2.3.5
   5-O--1-Carboxyvinyl-3-phosphoshikimate -> Phosphate + Chorismate  (cytosol)
   Genes: HAPS_RS01920

4. Chorismate pyruvate-lyase (amino-accepting), EC 4.1.3.27
   L-Glutamine + Chorismate -> Pyruvate + L-Glutamate + H+ + Anthranilate  (cytosol)
   Genes: HAPS_RS09700 and HAPS_RS09695

5. N-(5-Phospho-D-ribosyl)anthranilate:pyrophosphate phosphoribosyl-transferase, EC 2.4.2.18
   Anthranilate + PRPP -> PPi + H+ + N-5-phosphoribosyl-anthranilate  (cytosol)
   Genes: HAPS_RS09690

6. N-(5-Phospho-beta-D-ribosyl)anthranilate ketol-isomerase, EC 5.3.1.24
   N-5-phosphoribosyl-anthranilate <-> 1-(2-carboxyphenylamino)-1-deoxyribulose 5-phosphate  (cytosol)
   Genes: HAPS_RS09685

7. 1-(2-Carboxyphenylamino)-1-deoxy-D-ribulose-5-phosphate carboxy-lyase(cyclizing), EC 4.1.1.48
   H+ + 1-(2-carboxyphenylamino)-1-deoxyribulose 5-phosphate -> H2O + CO2 + Indoleglycerol phosphate  (cytosol)
   Genes: HAPS_RS09685

8. (1S,2R)-1-C-(indol-3-yl)glycerol 3-phosphate D-glyceraldehyde-3-phosphate-lyase, EC 4.1.2.8, 4.2.1.20
   Indoleglycerol phosphate <-> Glyceraldehyde3-phosphate + indol  (cytosol)
   Genes: HAPS_RS09675 and HAPS_RS09680

9. L-serine hydro-lyase (adding indole; L-tryptophan-forming), EC 4.2.1.122, 4.2.1.20
   L-Serine + indol -> H2O + L-Tryptophan  (cytosol)
   Genes: HAPS_RS09675 and HAPS_RS09680

10. chorismate pyruvate-lyase (amino-accepting; anthranilate-forming), EC 4.1.3.27
   NH3 + Chorismate -> H2O + Pyruvate + H+ + Anthranilate  (cytosol)
   Genes: HAPS_RS09700 and HAPS_RS09695

11. Chorismate pyruvatemutase, EC 5.4.99.5
   Chorismate -> Prephenate  (cytosol)

12. Prephenate:NAD+ oxidoreductase(decarboxylating), EC 1.3.1.12
   NAD + Prephenate -> NADH + CO2 + p-hydroxyphenylpyruvate  (cytosol)
   Genes: HAPS_RS06190

13. Prephenate:NADP+ oxidoreductase(decarboxylating), EC 1.3.1.13
   NADP + Prephenate -> NADPH + CO2 + p-hydroxyphenylpyruvate  (cytosol)
   Genes: HAPS_RS06190

14. prephenate hydro-lyase (decarboxylating; phenylpyruvate-forming), EC 4.2.1.51, 4.2.1.91
   H+ + Prephenate -> H2O + CO2 + Phenylpyruvate  (cytosol)
   Genes: HAPS_RS06235

15. L-arogenate:2-oxoglutarate aminotransferase, EC 2.6.1.57, 2.6.1.78
   Oxaloacetate + Pretyrosine <-> L-Aspartate + Prephenate  (cytosol)
   Genes: HAPS_RS01740

16. Shikimate:NADP+ 3-oxidoreductase, EC 1.1.1.25, 1.1.1.282
   NADP + Shikimate <-> NADPH + H+ + 3-Dehydroshikimate  (cytosol)
   Genes: HAPS_RS05745 or HAPS_RS09415

17. Phosphoenolpyruvate:D-erythrose-4-phosphate C-(1-carboxyvinyl)transferase (phosphate hydrolysing, 2-carboxy-2-oxoethyl-forming), EC 2.5.1.54, 4.1.2.15
   H2O + Phosphoenolpyruvate + D-Erythrose4-phosphate -> Phosphate + DAHP  (cytosol)
   Genes: HAPS_RS01595 and HAPS_RS06195

18. 2-Dehydro-3-deoxy-D-arabino-heptonate 7-phosphate phosphate-lyase (cyclyzing), EC 4.2.3.4
   DAHP -> Phosphate + 5-Dehydroquinate  (cytosol)
   Genes: HAPS_RS11080

19. 3-Dehydroquinate hydro-lyase, EC 4.2.1.10
   5-Dehydroquinate -> H2O + 3-Dehydroshikimate  (cytosol)
   Genes: HAPS_RS08645 and HAPS_RS06260